One subsystem of blankName (saracardoso/Metabolic_Models), a genome-scale metabolic model of Homo sapiens: 24 reactions and 13 genes.

reaction | equation | compartment | EC | gene rule | PMID
MAR05151 | 1827 ATP + 13 glycyl-tRNA(gly) + 1828 H2O + 63 L-alanyl-tRNA(ala) + 27 L-arginyl-tRNA(arg) + 17 L-asparaginyl-tRNA(asn) + 36 L-aspartyl-tRNA(asp) + 35 L-cysteinyl-tRNA(cys) + 20 L-glutaminyl-tRNA(gln) + 62 L-glutamyl-tRNA(glu) + 16 L-histidyl-tRNA(his) + 9 L-isoleucyl-tRNA(ile) + 64 L-leucyl-tRNA(leu) + 60 L-lysyl-tRNA(lys) + 7 L-methionyl-tRNA(met) + 35 L-phenylalanyl-tRNA(phe) + 24 L-prolyl-tRNA(pro) + 28 L-seryl-tRNA(ser) + 29 L-threonyl-tRNA(thr) + 2 L-tryptophanyl-tRNA(trp) + 19 L-tyrosyl-tRNA(tyr) + 43 L-valyl-tRNA(val) -> 1827 ADP + albumin + 2425 H+ + 1827 Pi + 63 tRNA(ala) + 27 tRNA(arg) + 17 tRNA(asn) + 36 tRNA(asp) + 35 tRNA(cys) + 20 tRNA(gln) + 62 tRNA(glu) + 13 tRNA(gly) + 16 tRNA(his) + 9 tRNA(ile) + 64 tRNA(leu) + 60 tRNA(lys) + 7 tRNA(met) + 35 tRNA(phe) + 24 tRNA(pro) + 28 tRNA(ser) + 29 tRNA(thr) + 2 tRNA(trp) + 19 tRNA(tyr) + 43 tRNA(val) | cytosol | - | ALB | - Closed in the default model.
MAR05152 | 1269 ATP + 16 glycyl-tRNA(gly) + 1270 H2O + 34 L-alanyl-tRNA(ala) + 16 L-arginyl-tRNA(arg) + 19 L-asparaginyl-tRNA(asn) + 25 L-aspartyl-tRNA(asp) + 3 L-cysteinyl-tRNA(cys) + 17 L-glutaminyl-tRNA(gln) + 29 L-glutamyl-tRNA(glu) + 9 L-histidyl-tRNA(his) + 20 L-isoleucyl-tRNA(ile) + 59 L-leucyl-tRNA(leu) + 26 L-lysyl-tRNA(lys) + 14 L-methionyl-tRNA(met) + 25 L-phenylalanyl-tRNA(phe) + 16 L-prolyl-tRNA(pro) + 30 L-seryl-tRNA(ser) + 29 L-threonyl-tRNA(thr) + 3 L-tryptophanyl-tRNA(trp) + 9 L-tyrosyl-tRNA(tyr) + 24 L-valyl-tRNA(val) -> 1269 ADP + antichymotrypsin + 1680 H+ + 1269 Pi + 34 tRNA(ala) + 16 tRNA(arg) + 19 tRNA(asn) + 25 tRNA(asp) + 3 tRNA(cys) + 17 tRNA(gln) + 29 tRNA(glu) + 16 tRNA(gly) + 9 tRNA(his) + 20 tRNA(ile) + 59 tRNA(leu) + 26 tRNA(lys) + 14 tRNA(met) + 25 tRNA(phe) + 16 tRNA(pro) + 30 tRNA(ser) + 29 tRNA(thr) + 3 tRNA(trp) + 9 tRNA(tyr) + 24 tRNA(val) | cytosol | - | SERPINA3 | - Closed in the default model.
MAR05153 | 1254 ATP + 24 glycyl-tRNA(gly) + 1255 H2O + 26 L-alanyl-tRNA(ala) + 7 L-arginyl-tRNA(arg) + 19 L-asparaginyl-tRNA(asn) + 24 L-aspartyl-tRNA(asp) + 3 L-cysteinyl-tRNA(cys) + 18 L-glutaminyl-tRNA(gln) + 32 L-glutamyl-tRNA(glu) + 13 L-histidyl-tRNA(his) + 20 L-isoleucyl-tRNA(ile) + 51 L-leucyl-tRNA(leu) + 34 L-lysyl-tRNA(lys) + 10 L-methionyl-tRNA(met) + 27 L-phenylalanyl-tRNA(phe) + 19 L-prolyl-tRNA(pro) + 25 L-seryl-tRNA(ser) + 30 L-threonyl-tRNA(thr) + 3 L-tryptophanyl-tRNA(trp) + 6 L-tyrosyl-tRNA(tyr) + 27 L-valyl-tRNA(val) -> 1254 ADP + antitrypsin + 1657 H+ + 1254 Pi + 26 tRNA(ala) + 7 tRNA(arg) + 19 tRNA(asn) + 24 tRNA(asp) + 3 tRNA(cys) + 18 tRNA(gln) + 32 tRNA(glu) + 24 tRNA(gly) + 13 tRNA(his) + 20 tRNA(ile) + 51 tRNA(leu) + 34 tRNA(lys) + 10 tRNA(met) + 27 tRNA(phe) + 19 tRNA(pro) + 25 tRNA(ser) + 30 tRNA(thr) + 3 tRNA(trp) + 6 tRNA(tyr) + 27 tRNA(val) | cytosol | - | SERPINA1 | - Closed in the default model.
MAR05154 | 13683 ATP + 207 glycyl-tRNA(gly) + 13684 H2O + 275 L-alanyl-tRNA(ala) + 150 L-arginyl-tRNA(arg) + 247 L-asparaginyl-tRNA(asn) + 233 L-aspartyl-tRNA(asp) + 25 L-cysteinyl-tRNA(cys) + 230 L-glutaminyl-tRNA(gln) + 298 L-glutamyl-tRNA(glu) + 115 L-histidyl-tRNA(his) + 285 L-isoleucyl-tRNA(ile) + 533 L-leucyl-tRNA(leu) + 357 L-lysyl-tRNA(lys) + 79 L-methionyl-tRNA(met) + 224 L-phenylalanyl-tRNA(phe) + 171 L-prolyl-tRNA(pro) + 392 L-seryl-tRNA(ser) + 300 L-threonyl-tRNA(thr) + 37 L-tryptophanyl-tRNA(trp) + 151 L-tyrosyl-tRNA(tyr) + 252 L-valyl-tRNA(val) -> 13683 ADP + apoB100 + 18220 H+ + 13683 Pi + 275 tRNA(ala) + 150 tRNA(arg) + 247 tRNA(asn) + 233 tRNA(asp) + 25 tRNA(cys) + 230 tRNA(gln) + 298 tRNA(glu) + 207 tRNA(gly) + 115 tRNA(his) + 285 tRNA(ile) + 533 tRNA(leu) + 357 tRNA(lys) + 79 tRNA(met) + 224 tRNA(phe) + 171 tRNA(pro) + 392 tRNA(ser) + 300 tRNA(thr) + 37 tRNA(trp) + 151 tRNA(tyr) + 252 tRNA(val) | cytosol | - | APOB | - Closed in the default model.
MAR05155 | 372 ATP + 6 glycyl-tRNA(gly) + 373 H2O + 11 L-alanyl-tRNA(ala) + 9 L-arginyl-tRNA(arg) + L-asparaginyl-tRNA(asn) + 8 L-aspartyl-tRNA(asp) + 2 L-cysteinyl-tRNA(cys) + 7 L-glutaminyl-tRNA(gln) + 5 L-glutamyl-tRNA(glu) + L-histidyl-tRNA(his) + 4 L-isoleucyl-tRNA(ile) + 20 L-leucyl-tRNA(leu) + 4 L-lysyl-tRNA(lys) + 5 L-methionyl-tRNA(met) + 3 L-phenylalanyl-tRNA(phe) + 9 L-prolyl-tRNA(pro) + 8 L-seryl-tRNA(ser) + 6 L-threonyl-tRNA(thr) + 4 L-tyrosyl-tRNA(tyr) + 11 L-valyl-tRNA(val) -> 372 ADP + apo-[ACP] + 496 H+ + 372 Pi + 11 tRNA(ala) + 9 tRNA(arg) + tRNA(asn) + 8 tRNA(asp) + 2 tRNA(cys) + 7 tRNA(gln) + 5 tRNA(glu) + 6 tRNA(gly) + tRNA(his) + 4 tRNA(ile) + 20 tRNA(leu) + 4 tRNA(lys) + 5 tRNA(met) + 3 tRNA(phe) + 9 tRNA(pro) + 8 tRNA(ser) + 6 tRNA(thr) + 4 tRNA(tyr) + 11 tRNA(val) | cytosol | - | - | - Closed in the default model.
MAR05156 | 261 ATP + 3 glycyl-tRNA(gly) + 262 H2O + 3 L-alanyl-tRNA(ala) + L-arginyl-tRNA(arg) + L-asparaginyl-tRNA(asn) + 13 L-aspartyl-tRNA(asp) + L-cysteinyl-tRNA(cys) + 3 L-glutaminyl-tRNA(gln) + 9 L-glutamyl-tRNA(glu) + L-histidyl-tRNA(his) + 8 L-isoleucyl-tRNA(ile) + 10 L-leucyl-tRNA(leu) + 7 L-lysyl-tRNA(lys) + 5 L-methionyl-tRNA(met) + 3 L-phenylalanyl-tRNA(phe) + 5 L-prolyl-tRNA(pro) + 3 L-seryl-tRNA(ser) + L-threonyl-tRNA(thr) + 4 L-tyrosyl-tRNA(tyr) + 6 L-valyl-tRNA(val) -> 261 ADP + 334 H+ + mitoApo-[ACP] + 261 Pi + 3 tRNA(ala) + tRNA(arg) + tRNA(asn) + 13 tRNA(asp) + tRNA(cys) + 3 tRNA(gln) + 9 tRNA(glu) + 3 tRNA(gly) + tRNA(his) + 8 tRNA(ile) + 10 tRNA(leu) + 7 tRNA(lys) + 5 tRNA(met) + 3 tRNA(phe) + 5 tRNA(pro) + 3 tRNA(ser) + tRNA(thr) + 4 tRNA(tyr) + 6 tRNA(val) | cytosol | - | - | - Closed in the default model.
MAR05157 | 249 ATP + 3 glycyl-tRNA(gly) + 250 H2O + 5 L-alanyl-tRNA(ala) + 4 L-arginyl-tRNA(arg) + L-asparaginyl-tRNA(asn) + 4 L-aspartyl-tRNA(asp) + 3 L-glutaminyl-tRNA(gln) + 8 L-glutamyl-tRNA(glu) + 4 L-isoleucyl-tRNA(ile) + 12 L-leucyl-tRNA(leu) + 9 L-lysyl-tRNA(lys) + 2 L-methionyl-tRNA(met) + 4 L-phenylalanyl-tRNA(phe) + 4 L-prolyl-tRNA(pro) + 9 L-seryl-tRNA(ser) + 3 L-threonyl-tRNA(thr) + L-tryptophanyl-tRNA(trp) + 7 L-valyl-tRNA(val) -> 249 ADP + apoC1 + 333 H+ + 249 Pi + 5 tRNA(ala) + 4 tRNA(arg) + tRNA(asn) + 4 tRNA(asp) + 3 tRNA(gln) + 8 tRNA(glu) + 3 tRNA(gly) + 4 tRNA(ile) + 12 tRNA(leu) + 9 tRNA(lys) + 2 tRNA(met) + 4 tRNA(phe) + 4 tRNA(pro) + 9 tRNA(ser) + 3 tRNA(thr) + tRNA(trp) + 7 tRNA(val) | cytosol | - | APOC1 | - Closed in the default model.
MAR05158 | 303 ATP + 5 glycyl-tRNA(gly) + 304 H2O + 7 L-alanyl-tRNA(ala) + 2 L-arginyl-tRNA(arg) + L-asparaginyl-tRNA(asn) + 4 L-aspartyl-tRNA(asp) + 8 L-glutaminyl-tRNA(gln) + 8 L-glutamyl-tRNA(glu) + L-isoleucyl-tRNA(ile) + 15 L-leucyl-tRNA(leu) + 6 L-lysyl-tRNA(lys) + 3 L-methionyl-tRNA(met) + 4 L-phenylalanyl-tRNA(phe) + 5 L-prolyl-tRNA(pro) + 9 L-seryl-tRNA(ser) + 10 L-threonyl-tRNA(thr) + L-tryptophanyl-tRNA(trp) + 5 L-tyrosyl-tRNA(tyr) + 7 L-valyl-tRNA(val) -> 303 ADP + apoC2 + 400 H+ + 303 Pi + 7 tRNA(ala) + 2 tRNA(arg) + tRNA(asn) + 4 tRNA(asp) + 8 tRNA(gln) + 8 tRNA(glu) + 5 tRNA(gly) + tRNA(ile) + 15 tRNA(leu) + 6 tRNA(lys) + 3 tRNA(met) + 4 tRNA(phe) + 5 tRNA(pro) + 9 tRNA(ser) + 10 tRNA(thr) + tRNA(trp) + 5 tRNA(tyr) + 7 tRNA(val) | cytosol | - | APOC2 | - Closed in the default model.
MAR05159 | 297 ATP + 3 glycyl-tRNA(gly) + 298 H2O + 15 L-alanyl-tRNA(ala) + 4 L-arginyl-tRNA(arg) + 7 L-aspartyl-tRNA(asp) + 6 L-glutaminyl-tRNA(gln) + 5 L-glutamyl-tRNA(glu) + L-histidyl-tRNA(his) + 11 L-leucyl-tRNA(leu) + 6 L-lysyl-tRNA(lys) + 3 L-methionyl-tRNA(met) + 4 L-phenylalanyl-tRNA(phe) + 3 L-prolyl-tRNA(pro) + 12 L-seryl-tRNA(ser) + 5 L-threonyl-tRNA(thr) + 3 L-tryptophanyl-tRNA(trp) + 2 L-tyrosyl-tRNA(tyr) + 9 L-valyl-tRNA(val) -> 297 ADP + apoC3 + 394 H+ + 297 Pi + 15 tRNA(ala) + 4 tRNA(arg) + 7 tRNA(asp) + 6 tRNA(gln) + 5 tRNA(glu) + 3 tRNA(gly) + tRNA(his) + 11 tRNA(leu) + 6 tRNA(lys) + 3 tRNA(met) + 4 tRNA(phe) + 3 tRNA(pro) + 12 tRNA(ser) + 5 tRNA(thr) + 3 tRNA(trp) + 2 tRNA(tyr) + 9 tRNA(val) | cytosol | - | APOC3 | - Closed in the default model.
MAR05160 | 8022 ATP + 262 glycyl-tRNA(gly) + 8023 H2O + 134 L-alanyl-tRNA(ala) + 134 L-arginyl-tRNA(arg) + 138 L-asparaginyl-tRNA(asn) + 176 L-aspartyl-tRNA(asp) + 48 L-cysteinyl-tRNA(cys) + 110 L-glutaminyl-tRNA(gln) + 186 L-glutamyl-tRNA(glu) + 62 L-histidyl-tRNA(his) + 104 L-isoleucyl-tRNA(ile) + 166 L-leucyl-tRNA(leu) + 154 L-lysyl-tRNA(lys) + 48 L-methionyl-tRNA(met) + 98 L-phenylalanyl-tRNA(phe) + 114 L-prolyl-tRNA(pro) + 278 L-seryl-tRNA(ser) + 182 L-threonyl-tRNA(thr) + 60 L-tryptophanyl-tRNA(trp) + 98 L-tyrosyl-tRNA(tyr) + 122 L-valyl-tRNA(val) -> 8022 ADP + fibrinogen + 10622 H+ + 8022 Pi + 134 tRNA(ala) + 134 tRNA(arg) + 138 tRNA(asn) + 176 tRNA(asp) + 48 tRNA(cys) + 110 tRNA(gln) + 186 tRNA(glu) + 262 tRNA(gly) + 62 tRNA(his) + 104 tRNA(ile) + 166 tRNA(leu) + 154 tRNA(lys) + 48 tRNA(met) + 98 tRNA(phe) + 114 tRNA(pro) + 278 tRNA(ser) + 182 tRNA(thr) + 60 tRNA(trp) + 98 tRNA(tyr) + 122 tRNA(val) | cytosol | - | FGA | - Closed in the default model.
MAR05161 | 1218 ATP + 31 glycyl-tRNA(gly) + 1219 H2O + 30 L-alanyl-tRNA(ala) + 9 L-arginyl-tRNA(arg) + 21 L-asparaginyl-tRNA(asn) + 25 L-aspartyl-tRNA(asp) + 12 L-cysteinyl-tRNA(cys) + 17 L-glutaminyl-tRNA(gln) + 25 L-glutamyl-tRNA(glu) + 13 L-histidyl-tRNA(his) + 18 L-isoleucyl-tRNA(ile) + 31 L-leucyl-tRNA(leu) + 35 L-lysyl-tRNA(lys) + 5 L-methionyl-tRNA(met) + 8 L-phenylalanyl-tRNA(phe) + 21 L-prolyl-tRNA(pro) + 18 L-seryl-tRNA(ser) + 22 L-threonyl-tRNA(thr) + 8 L-tryptophanyl-tRNA(trp) + 21 L-tyrosyl-tRNA(tyr) + 36 L-valyl-tRNA(val) -> 1218 ADP + 1618 H+ + haptoglobin + 1218 Pi + 30 tRNA(ala) + 9 tRNA(arg) + 21 tRNA(asn) + 25 tRNA(asp) + 12 tRNA(cys) + 17 tRNA(gln) + 25 tRNA(glu) + 31 tRNA(gly) + 13 tRNA(his) + 18 tRNA(ile) + 31 tRNA(leu) + 35 tRNA(lys) + 5 tRNA(met) + 8 tRNA(phe) + 21 tRNA(pro) + 18 tRNA(ser) + 22 tRNA(thr) + 8 tRNA(trp) + 21 tRNA(tyr) + 36 tRNA(val) | cytosol | - | - | - Closed in the default model.
MAR05162 | 2430 ATP + 62 glycyl-tRNA(gly) + 2431 H2O + 37 L-alanyl-tRNA(ala) + 42 L-arginyl-tRNA(arg) + 40 L-asparaginyl-tRNA(asn) + 36 L-aspartyl-tRNA(asp) + 48 L-cysteinyl-tRNA(cys) + 31 L-glutaminyl-tRNA(gln) + 56 L-glutamyl-tRNA(glu) + 24 L-histidyl-tRNA(his) + 22 L-isoleucyl-tRNA(ile) + 48 L-leucyl-tRNA(leu) + 49 L-lysyl-tRNA(lys) + 11 L-methionyl-tRNA(met) + 21 L-phenylalanyl-tRNA(phe) + 69 L-prolyl-tRNA(pro) + 56 L-seryl-tRNA(ser) + 61 L-threonyl-tRNA(thr) + 19 L-tryptophanyl-tRNA(trp) + 30 L-tyrosyl-tRNA(tyr) + 48 L-valyl-tRNA(val) -> 2430 ADP + 3239 H+ + 2430 Pi + plasminogen + 37 tRNA(ala) + 42 tRNA(arg) + 40 tRNA(asn) + 36 tRNA(asp) + 48 tRNA(cys) + 31 tRNA(gln) + 56 tRNA(glu) + 62 tRNA(gly) + 24 tRNA(his) + 22 tRNA(ile) + 48 tRNA(leu) + 49 tRNA(lys) + 11 tRNA(met) + 21 tRNA(phe) + 69 tRNA(pro) + 56 tRNA(ser) + 61 tRNA(thr) + 19 tRNA(trp) + 30 tRNA(tyr) + 48 tRNA(val) | cytosol | - | PLG | - Closed in the default model.
MAR05163 | 1866 ATP + 49 glycyl-tRNA(gly) + 1867 H2O + 42 L-alanyl-tRNA(ala) + 44 L-arginyl-tRNA(arg) + 25 L-asparaginyl-tRNA(asn) + 35 L-aspartyl-tRNA(asp) + 26 L-cysteinyl-tRNA(cys) + 26 L-glutaminyl-tRNA(gln) + 51 L-glutamyl-tRNA(glu) + 13 L-histidyl-tRNA(his) + 22 L-isoleucyl-tRNA(ile) + 51 L-leucyl-tRNA(leu) + 29 L-lysyl-tRNA(lys) + 9 L-methionyl-tRNA(met) + 21 L-phenylalanyl-tRNA(phe) + 33 L-prolyl-tRNA(pro) + 38 L-seryl-tRNA(ser) + 36 L-threonyl-tRNA(thr) + 14 L-tryptophanyl-tRNA(trp) + 21 L-tyrosyl-tRNA(tyr) + 37 L-valyl-tRNA(val) -> 1866 ADP + 2475 H+ + 1866 Pi + prothrombin + 42 tRNA(ala) + 44 tRNA(arg) + 25 tRNA(asn) + 35 tRNA(asp) + 26 tRNA(cys) + 26 tRNA(gln) + 51 tRNA(glu) + 49 tRNA(gly) + 13 tRNA(his) + 22 tRNA(ile) + 51 tRNA(leu) + 29 tRNA(lys) + 9 tRNA(met) + 21 tRNA(phe) + 33 tRNA(pro) + 38 tRNA(ser) + 36 tRNA(thr) + 14 tRNA(trp) + 21 tRNA(tyr) + 37 tRNA(val) | cytosol | - | F2 | - Closed in the default model.
MAR05164 | 2094 ATP + 52 glycyl-tRNA(gly) + 2095 H2O + 61 L-alanyl-tRNA(ala) + 27 L-arginyl-tRNA(arg) + 34 L-asparaginyl-tRNA(asn) + 45 L-aspartyl-tRNA(asp) + 40 L-cysteinyl-tRNA(cys) + 17 L-glutaminyl-tRNA(gln) + 42 L-glutamyl-tRNA(glu) + 19 L-histidyl-tRNA(his) + 15 L-isoleucyl-tRNA(ile) + 65 L-leucyl-tRNA(leu) + 58 L-lysyl-tRNA(lys) + 10 L-methionyl-tRNA(met) + 28 L-phenylalanyl-tRNA(phe) + 32 L-prolyl-tRNA(pro) + 41 L-seryl-tRNA(ser) + 30 L-threonyl-tRNA(thr) + 8 L-tryptophanyl-tRNA(trp) + 26 L-tyrosyl-tRNA(tyr) + 48 L-valyl-tRNA(val) -> MAM00186c + 2094 ADP + 2790 H+ + 2094 Pi + 61 tRNA(ala) + 27 tRNA(arg) + 34 tRNA(asn) + 45 tRNA(asp) + 40 tRNA(cys) + 17 tRNA(gln) + 42 tRNA(glu) + 52 tRNA(gly) + 19 tRNA(his) + 15 tRNA(ile) + 65 tRNA(leu) + 58 tRNA(lys) + 10 tRNA(met) + 28 tRNA(phe) + 32 tRNA(pro) + 41 tRNA(ser) + 30 tRNA(thr) + 8 tRNA(trp) + 26 tRNA(tyr) + 48 tRNA(val) | cytosol | - | TFRC | -
MAR05165 | 951 ATP + 18 glycyl-tRNA(gly) + 952 H2O + 39 L-alanyl-tRNA(ala) + 34 L-arginyl-tRNA(arg) + L-asparaginyl-tRNA(asn) + 11 L-aspartyl-tRNA(asp) + 2 L-cysteinyl-tRNA(cys) + 32 L-glutaminyl-tRNA(gln) + 40 L-glutamyl-tRNA(glu) + 2 L-histidyl-tRNA(his) + 2 L-isoleucyl-tRNA(ile) + 41 L-leucyl-tRNA(leu) + 13 L-lysyl-tRNA(lys) + 8 L-methionyl-tRNA(met) + 4 L-phenylalanyl-tRNA(phe) + 8 L-prolyl-tRNA(pro) + 14 L-seryl-tRNA(ser) + 12 L-threonyl-tRNA(thr) + 8 L-tryptophanyl-tRNA(trp) + 4 L-tyrosyl-tRNA(tyr) + 24 L-valyl-tRNA(val) -> 951 ADP + apoE + 1264 H+ + 951 Pi + 39 tRNA(ala) + 34 tRNA(arg) + tRNA(asn) + 11 tRNA(asp) + 2 tRNA(cys) + 32 tRNA(gln) + 40 tRNA(glu) + 18 tRNA(gly) + 2 tRNA(his) + 2 tRNA(ile) + 41 tRNA(leu) + 13 tRNA(lys) + 8 tRNA(met) + 4 tRNA(phe) + 8 tRNA(pro) + 14 tRNA(ser) + 12 tRNA(thr) + 8 tRNA(trp) + 4 tRNA(tyr) + 24 tRNA(val) | cytosol | - | APOE | - Closed in the default model.
MAR05166 | 801 ATP + 11 glycyl-tRNA(gly) + 802 H2O + 23 L-alanyl-tRNA(ala) + 17 L-arginyl-tRNA(arg) + 5 L-asparaginyl-tRNA(asn) + 16 L-aspartyl-tRNA(asp) + 19 L-glutaminyl-tRNA(gln) + 30 L-glutamyl-tRNA(glu) + 6 L-histidyl-tRNA(his) + 41 L-leucyl-tRNA(leu) + 22 L-lysyl-tRNA(lys) + 4 L-methionyl-tRNA(met) + 8 L-phenylalanyl-tRNA(phe) + 10 L-prolyl-tRNA(pro) + 16 L-seryl-tRNA(ser) + 12 L-threonyl-tRNA(thr) + 5 L-tryptophanyl-tRNA(trp) + 7 L-tyrosyl-tRNA(tyr) + 15 L-valyl-tRNA(val) -> 801 ADP + apoA1 + 1061 H+ + 801 Pi + 23 tRNA(ala) + 17 tRNA(arg) + 5 tRNA(asn) + 16 tRNA(asp) + 19 tRNA(gln) + 30 tRNA(glu) + 11 tRNA(gly) + 6 tRNA(his) + 41 tRNA(leu) + 22 tRNA(lys) + 4 tRNA(met) + 8 tRNA(phe) + 10 tRNA(pro) + 16 tRNA(ser) + 12 tRNA(thr) + 5 tRNA(trp) + 7 tRNA(tyr) + 15 tRNA(val) | cytosol | 3.4.24.19 | BMP1 | - Closed in the default model.
MAR05167 | 315 ATP + 5 glycyl-tRNA(gly) + 316 H2O + 8 L-alanyl-tRNA(ala) + 3 L-asparaginyl-tRNA(asn) + 7 L-aspartyl-tRNA(asp) + 5 L-cysteinyl-tRNA(cys) + 5 L-glutaminyl-tRNA(gln) + 10 L-glutamyl-tRNA(glu) + L-histidyl-tRNA(his) + 4 L-isoleucyl-tRNA(ile) + 6 L-leucyl-tRNA(leu) + 12 L-lysyl-tRNA(lys) + 3 L-methionyl-tRNA(met) + 9 L-phenylalanyl-tRNA(phe) + 3 L-prolyl-tRNA(pro) + 7 L-seryl-tRNA(ser) + 4 L-threonyl-tRNA(thr) + L-tryptophanyl-tRNA(trp) + L-tyrosyl-tRNA(tyr) + 11 L-valyl-tRNA(val) -> 315 ADP + 415 H+ + 315 Pi + thioredoxin + 8 tRNA(ala) + 3 tRNA(asn) + 7 tRNA(asp) + 5 tRNA(cys) + 5 tRNA(gln) + 10 tRNA(glu) + 5 tRNA(gly) + tRNA(his) + 4 tRNA(ile) + 6 tRNA(leu) + 12 tRNA(lys) + 3 tRNA(met) + 9 tRNA(phe) + 3 tRNA(pro) + 7 tRNA(ser) + 4 tRNA(thr) + tRNA(trp) + tRNA(tyr) + 11 tRNA(val) | cytosol | - | - | 14702039, 15164053, 16097034, 1874447, 1998498, 2176490, 2785919, 3170595 Closed in the default model.
MAR05168 | 498 ATP + 10 glycyl-tRNA(gly) + 499 H2O + 11 L-alanyl-tRNA(ala) + 9 L-arginyl-tRNA(arg) + 4 L-asparaginyl-tRNA(asn) + 12 L-aspartyl-tRNA(asp) + 3 L-cysteinyl-tRNA(cys) + 10 L-glutaminyl-tRNA(gln) + 6 L-glutamyl-tRNA(glu) + 3 L-histidyl-tRNA(his) + 9 L-isoleucyl-tRNA(ile) + 15 L-leucyl-tRNA(leu) + 11 L-lysyl-tRNA(lys) + 4 L-methionyl-tRNA(met) + 6 L-phenylalanyl-tRNA(phe) + 12 L-prolyl-tRNA(pro) + 8 L-seryl-tRNA(ser) + 12 L-threonyl-tRNA(thr) + 2 L-tryptophanyl-tRNA(trp) + 2 L-tyrosyl-tRNA(tyr) + 17 L-valyl-tRNA(val) -> 498 ADP + 666 H+ + mitothioredoxin + 498 Pi + 11 tRNA(ala) + 9 tRNA(arg) + 4 tRNA(asn) + 12 tRNA(asp) + 3 tRNA(cys) + 10 tRNA(gln) + 6 tRNA(glu) + 10 tRNA(gly) + 3 tRNA(his) + 9 tRNA(ile) + 15 tRNA(leu) + 11 tRNA(lys) + 4 tRNA(met) + 6 tRNA(phe) + 12 tRNA(pro) + 8 tRNA(ser) + 12 tRNA(thr) + 2 tRNA(trp) + 2 tRNA(tyr) + 17 tRNA(val) | cytosol | - | - | 10591208, 12032145, 12080052, 15461802, 15489334, 16195549 Closed in the default model.
MAR05169 | 855 ATP + 21 glycyl-tRNA(gly) + 856 H2O + 21 L-alanyl-tRNA(ala) + 20 L-arginyl-tRNA(arg) + 11 L-asparaginyl-tRNA(asn) + 10 L-aspartyl-tRNA(asp) + 5 L-cysteinyl-tRNA(cys) + 17 L-glutaminyl-tRNA(gln) + 22 L-glutamyl-tRNA(glu) + 6 L-histidyl-tRNA(his) + 10 L-isoleucyl-tRNA(ile) + 31 L-leucyl-tRNA(leu) + 19 L-lysyl-tRNA(lys) + 12 L-methionyl-tRNA(met) + 6 L-phenylalanyl-tRNA(phe) + 12 L-prolyl-tRNA(pro) + 20 L-seryl-tRNA(ser) + 12 L-threonyl-tRNA(thr) + 5 L-tryptophanyl-tRNA(trp) + 4 L-tyrosyl-tRNA(tyr) + 21 L-valyl-tRNA(val) -> 855 ADP + 1147 H+ + 855 Pi + STAR + 21 tRNA(ala) + 20 tRNA(arg) + 11 tRNA(asn) + 10 tRNA(asp) + 5 tRNA(cys) + 17 tRNA(gln) + 22 tRNA(glu) + 21 tRNA(gly) + 6 tRNA(his) + 10 tRNA(ile) + 31 tRNA(leu) + 19 tRNA(lys) + 12 tRNA(met) + 6 tRNA(phe) + 12 tRNA(pro) + 20 tRNA(ser) + 12 tRNA(thr) + 5 tRNA(trp) + 4 tRNA(tyr) + 21 tRNA(val) | cytosol | - | - | - Closed in the default model.
MAR05170 | 579 ATP + 13 glycyl-tRNA(gly) + 580 H2O + 10 L-alanyl-tRNA(ala) + 4 L-arginyl-tRNA(arg) + 3 L-asparaginyl-tRNA(asn) + 9 L-aspartyl-tRNA(asp) + 8 L-cysteinyl-tRNA(cys) + 4 L-glutaminyl-tRNA(gln) + 11 L-glutamyl-tRNA(glu) + 3 L-histidyl-tRNA(his) + 12 L-isoleucyl-tRNA(ile) + 28 L-leucyl-tRNA(leu) + 11 L-lysyl-tRNA(lys) + 4 L-methionyl-tRNA(met) + 5 L-phenylalanyl-tRNA(phe) + 19 L-prolyl-tRNA(pro) + 20 L-seryl-tRNA(ser) + 10 L-threonyl-tRNA(thr) + 3 L-tryptophanyl-tRNA(trp) + 4 L-tyrosyl-tRNA(tyr) + 12 L-valyl-tRNA(val) -> 579 ADP + GM2A + 767 H+ + 579 Pi + 10 tRNA(ala) + 4 tRNA(arg) + 3 tRNA(asn) + 9 tRNA(asp) + 8 tRNA(cys) + 4 tRNA(gln) + 11 tRNA(glu) + 13 tRNA(gly) + 3 tRNA(his) + 12 tRNA(ile) + 28 tRNA(leu) + 11 tRNA(lys) + 4 tRNA(met) + 5 tRNA(phe) + 19 tRNA(pro) + 20 tRNA(ser) + 10 tRNA(thr) + 3 tRNA(trp) + 4 tRNA(tyr) + 12 tRNA(val) | cytosol | - | - | - Closed in the default model.
MAR05171 | 975 ATP + 28 glycyl-tRNA(gly) + 976 H2O + 38 L-alanyl-tRNA(ala) + 23 L-arginyl-tRNA(arg) + 5 L-asparaginyl-tRNA(asn) + 14 L-aspartyl-tRNA(asp) + 6 L-cysteinyl-tRNA(cys) + 7 L-glutaminyl-tRNA(gln) + 15 L-glutamyl-tRNA(glu) + 10 L-histidyl-tRNA(his) + 6 L-isoleucyl-tRNA(ile) + 37 L-leucyl-tRNA(leu) + 14 L-lysyl-tRNA(lys) + 14 L-methionyl-tRNA(met) + 10 L-phenylalanyl-tRNA(phe) + 26 L-prolyl-tRNA(pro) + 25 L-seryl-tRNA(ser) + 10 L-threonyl-tRNA(thr) + 3 L-tryptophanyl-tRNA(trp) + 14 L-tyrosyl-tRNA(tyr) + 20 L-valyl-tRNA(val) -> 975 ADP + apocytochrome-C + 1308 H+ + 975 Pi + 38 tRNA(ala) + 23 tRNA(arg) + 5 tRNA(asn) + 14 tRNA(asp) + 6 tRNA(cys) + 7 tRNA(gln) + 15 tRNA(glu) + 28 tRNA(gly) + 10 tRNA(his) + 6 tRNA(ile) + 37 tRNA(leu) + 14 tRNA(lys) + 14 tRNA(met) + 10 tRNA(phe) + 26 tRNA(pro) + 25 tRNA(ser) + 10 tRNA(thr) + 3 tRNA(trp) + 14 tRNA(tyr) + 20 tRNA(val) | cytosol | - | - | - Closed in the default model.
MAR05172 | 1050 ATP + 18 glycyl-tRNA(gly) + 1051 H2O + 22 L-alanyl-tRNA(ala) + 12 L-arginyl-tRNA(arg) + 12 L-asparaginyl-tRNA(asn) + 26 L-aspartyl-tRNA(asp) + 6 L-cysteinyl-tRNA(cys) + 14 L-glutaminyl-tRNA(gln) + 15 L-glutamyl-tRNA(glu) + 9 L-histidyl-tRNA(his) + 12 L-isoleucyl-tRNA(ile) + 39 L-leucyl-tRNA(leu) + 18 L-lysyl-tRNA(lys) + 8 L-methionyl-tRNA(met) + 20 L-phenylalanyl-tRNA(phe) + 15 L-prolyl-tRNA(pro) + 31 L-seryl-tRNA(ser) + 25 L-threonyl-tRNA(thr) + 7 L-tryptophanyl-tRNA(trp) + 13 L-tyrosyl-tRNA(tyr) + 28 L-valyl-tRNA(val) -> 1050 ADP + glycogenin + 1389 H+ + 1050 Pi + 22 tRNA(ala) + 12 tRNA(arg) + 12 tRNA(asn) + 26 tRNA(asp) + 6 tRNA(cys) + 14 tRNA(gln) + 15 tRNA(glu) + 18 tRNA(gly) + 9 tRNA(his) + 12 tRNA(ile) + 39 tRNA(leu) + 18 tRNA(lys) + 8 tRNA(met) + 20 tRNA(phe) + 15 tRNA(pro) + 31 tRNA(ser) + 25 tRNA(thr) + 7 tRNA(trp) + 13 tRNA(tyr) + 28 tRNA(val) | cytosol | - | - | 10395894, 10721716, 15489334, 8602861, 8661012 Closed in the default model.
MAR05174 | 1425 ATP + 32 glycyl-tRNA(gly) + 1426 H2O + 34 L-alanyl-tRNA(ala) + 22 L-arginyl-tRNA(arg) + 20 L-asparaginyl-tRNA(asn) + 22 L-aspartyl-tRNA(asp) + 10 L-cysteinyl-tRNA(cys) + 13 L-glutaminyl-tRNA(gln) + 31 L-glutamyl-tRNA(glu) + 16 L-histidyl-tRNA(his) + 25 L-isoleucyl-tRNA(ile) + 38 L-leucyl-tRNA(leu) + 35 L-lysyl-tRNA(lys) + 7 L-methionyl-tRNA(met) + 21 L-phenylalanyl-tRNA(phe) + 20 L-prolyl-tRNA(pro) + 43 L-seryl-tRNA(ser) + 25 L-threonyl-tRNA(thr) + 9 L-tryptophanyl-tRNA(trp) + 17 L-tyrosyl-tRNA(tyr) + 35 L-valyl-tRNA(val) -> 1425 ADP + 1904 H+ + LPL + 1425 Pi + 34 tRNA(ala) + 22 tRNA(arg) + 20 tRNA(asn) + 22 tRNA(asp) + 10 tRNA(cys) + 13 tRNA(gln) + 31 tRNA(glu) + 32 tRNA(gly) + 16 tRNA(his) + 25 tRNA(ile) + 38 tRNA(leu) + 35 tRNA(lys) + 7 tRNA(met) + 21 tRNA(phe) + 20 tRNA(pro) + 43 tRNA(ser) + 25 tRNA(thr) + 9 tRNA(trp) + 17 tRNA(tyr) + 35 tRNA(val) | cytosol | - | - | - Closed in the default model.
PROTEIN_BS | 0.6 alanine + 0.377 arginine + 0.2881 asparagine + 0.359 aspartate + 0.145 cysteine + 0.386 glutamate + 0.322 glutamine + 0.538 glycine + 0.143 histidine + 0.324 isoleucine + 0.564 leucine + 0.57 lysine + 0.138 methionine + 0.219 phenylalanine + 0.313 proline + 0.43 serine + 0.386 threonine + 0.044 tryptophan + 0.182 tyrosine + 0.416 valine -> [protein] | cytosol | - | - | -

Genes: ALB, SERPINA3, SERPINA1, APOB, APOC1, APOC2, APOC3, FGA, PLG, F2, TFRC, APOE, BMP1

Subsystem: Protein assembly